One subsystem of Pseudomonas_aeruginosa_RMI_SEED_model (liaochen1988/Source_code_for_Pseudomonas_Metabolomics_Paper), a genome-scale metabolic model of Pseudomonas aeruginosa: 4 reactions and 4 genes.
The model file names no subsystems; reactions are grouped by the subsystem or pathway that their identifiers have in BiGG, VMH, KEGG or MetaCyc, so a group may be only a fragment of its pathway.

1. glutamate racemase, EC 5.1.1.3
   L-Glutamate <-> D-Glutamate  (cytosol_0)
   Genes: fig|287.6626.peg.3783 or fig|287.6626.peg.6198

2. D glutamate hydro lyase cyclizing 5 oxo D proline forming, EC 4.2.1.48
   D-Glutamate <-> H2O + 5-Oxo-D-proline  (cytosol_0)
   Genes: fig|287.6626.peg.1644 or fig|287.6626.peg.1971

3. UDP-N-acetylmuramoyl-L-alanine:D-glutamate ligase(ADP-forming), EC 6.3.2.9
   ATP + D-Glutamate + UDP-N-acetylmuramoyl-L-alanine -> UDP-N-acetylmuramoyl-L-alanyl-D-glutamate + ADP + Phosphate + H+  (cytosol_0)
   Genes: unknown gene

4. UDP-N-acetylmuramate:L-alanine ligase (ADP-forming), EC 6.3.2.8
   ATP + UDP-MurNAc + L-Alanine -> ADP + Phosphate + H+ + UDP-N-acetylmuramoyl-L-alanine  (cytosol_0)
   Genes: unknown gene

Subsystem: D-Glutamine and D-glutamate metabolism